Pathway: Metabolic pathways - Geomonas diazotrophica (part 2 of 6)
KEGG pathway gnt01100
Organism: Geomonas diazotrophica (Prokaryotes > Bacteria > Thermodesulfobacteriota > Geomonas)
Genes are placed on KEGG's reference pathway by orthology. The organism may not use every step.

## Tryptophan biosynthesis, chorismate => tryptophan (module M00023, complete in this genome)
3) N-(5-Phospho-D-ribosyl)anthranilate <=> 1-(2-Carboxyphenylamino)-1-deoxy-D-ribulose 5-phosphate (R03509, EC 5.3.1.24). Catalysed by phosphoribosylanthranilate isomerase: KP003_08230.
4) 1-(2-Carboxyphenylamino)-1-deoxy-D-ribulose 5-phosphate <=> Indoleglycerol phosphate. 1-(2-Carboxyphenylamino)-1-deoxy-D-ribulose 5-phosphate <=> Indoleglycerol phosphate + CO2 + H2O (R03508, EC 4.1.1.48). Catalysed by indole-3-glycerol phosphate synthase: trpC (KP003_08220).
5) Indoleglycerol phosphate <=> L-Tryptophan. L-Serine + Indoleglycerol phosphate <=> L-Tryptophan + D-Glyceraldehyde 3-phosphate + H2O (R02722, EC 4.2.1.20). Catalysed by tryptophan synthase alpha chain: trpA (KP003_03595); tryptophan synthase beta chain: trpB (KP003_03730); tryptophan synthase beta chain: KP003_08225.

## Ornithine biosynthesis, glutamate => ornithine (module M00028, complete in this genome)
1) L-Glutamate <=> N-Acetyl-L-glutamate. Acetyl-CoA + L-Glutamate <=> CoA + N-Acetyl-L-glutamate (R00259, EC 2.3.1.1). Catalysed by amino-acid N-acetyltransferase: KP003_08055; glutamate N-acetyltransferase / amino-acid N-acetyltransferase: argJ (KP003_12015).
2) N-Acetyl-L-glutamate <=> N-Acetyl-L-glutamate 5-phosphate. ATP + N-Acetyl-L-glutamate <=> ADP + N-Acetyl-L-glutamate 5-phosphate (R02649, EC 2.7.2.8). Catalysed by acetylglutamate kinase: argB (KP003_17505).
3) N-Acetyl-L-glutamate 5-phosphate <=> N-Acetyl-L-glutamate 5-semialdehyde. N-Acetyl-L-glutamate 5-semialdehyde + Orthophosphate + NADP+ <=> N-Acetyl-L-glutamate 5-phosphate + NADPH + H+ (R03443, EC 1.2.1.38). Catalysed by N-acetyl-gamma-glutamyl-phosphate reductase: argC (KP003_15600).
4) N-Acetyl-L-glutamate 5-semialdehyde <=> N-Acetylornithine. N-Acetylornithine + 2-Oxoglutarate <=> N-Acetyl-L-glutamate 5-semialdehyde + L-Glutamate (R02283, EC 2.6.1.11). Catalysed by acetylornithine/N-succinyldiaminopimelate aminotransferase: KP003_17510.
5) N-Acetylornithine <=> L-Ornithine. N-Acetylornithine + H2O <=> Acetate + L-Ornithine (R00669, EC 3.5.1.16). Catalysed by acetylornithine deacetylase: KP003_04395. Alternatively: N-Acetylornithine + L-Glutamate <=> L-Ornithine + N-Acetyl-L-glutamate (R02282, EC 2.3.1.35). Catalysed by glutamate N-acetyltransferase / amino-acid N-acetyltransferase: argJ.

## Trehalose biosynthesis, D-glucose-1P => trehalose (module M00565, complete in this genome)
1) D-Glucose 1-phosphate <=> ADP-glucose. ATP + D-Glucose 1-phosphate <=> Diphosphate + ADP-glucose (R00948, EC 2.7.7.27). Catalysed by glucose-1-phosphate adenylyltransferase: glgC (KP003_15640).
2) ADP-glucose <=> Amylose. ADP-glucose + Amylose <=> ADP + Amylose (R02421, EC 2.4.1.21). Catalysed by starch synthase: glgA (KP003_01740), glgA (KP003_16170).
3) Amylose <=> Starch (R02110, EC 2.4.1.18). Catalysed by 1,4-alpha-glucan branching enzyme: KP003_12215.
4) Starch <=> Maltodextrin. Starch + n H2O <=> (n+1) Maltodextrin (R11261, EC 3.2.1.68). Catalysed by isoamylase: glgX (KP003_16040).
5) Maltodextrin <=> 1-alpha-D-[(1->4)-alpha-D-Glucosyl](n-1)-alpha-D-glucopyranoside (R01824, EC 5.4.99.15). Catalysed by (1->4)-alpha-D-glucan 1-alpha-D-glucosylmutase: KP003_20220.
6) 1-alpha-D-[(1->4)-alpha-D-Glucosyl](n-1)-alpha-D-glucopyranoside <=> alpha,alpha-Trehalose. 1-alpha-D-[(1->4)-alpha-D-Glucosyl](n-1)-alpha-D-glucopyranoside + H2O <=> alpha,alpha-Trehalose + Maltodextrin (R11256, EC 3.2.1.141). Catalysed by maltooligosyltrehalose trehalohydrolase: KP003_05885, treZ (KP003_11315), treZ (KP003_20210).

## Menaquinone biosynthesis, futalosine pathway (module M00930, complete in this genome)
1) Chorismate <=> 3-[(1-Carboxyvinyl)oxy]benzoate. Chorismate <=> 3-[(1-Carboxyvinyl)oxy]benzoate + H2O (R10666, EC 4.2.1.151). Catalysed by chorismate dehydratase: KP003_11830.
2) 3-[(1-Carboxyvinyl)oxy]benzoate <=> 6-Amino-6-deoxyfutalosine. S-Adenosyl-L-methionine + 3-[(1-Carboxyvinyl)oxy]benzoate + H2O <=> 6-Amino-6-deoxyfutalosine + L-Methionine + HCO3- (R10667, EC 2.5.1.120). Catalysed by aminodeoxyfutalosine synthase: mqnE (KP003_21020).
3) 6-Amino-6-deoxyfutalosine <=> Futalosine. 6-Amino-6-deoxyfutalosine + H2O <=> Futalosine + Ammonia (R10695, EC 3.5.4.40). Catalysed by aminodeoxyfutalosine deaminase: KP003_05245.
4) Futalosine <=> Dehypoxanthine futalosine. Futalosine + H2O <=> Dehypoxanthine futalosine + Hypoxanthine (R08587, EC 3.2.2.26). Catalysed by futalosine hydrolase: mqnB (KP003_01910).
5) Dehypoxanthine futalosine <=> Cyclic dehypoxanthine futalosine. Dehypoxanthine futalosine + S-Adenosyl-L-methionine <=> Cyclic dehypoxanthine futalosine + 5'-Deoxyadenosine + L-Methionine (R08588, EC 1.21.98.1). Catalysed by cyclic dehypoxanthinyl futalosine synthase: mqnC (KP003_21025).
6) Cyclic dehypoxanthine futalosine <=> 1,4-Dihydroxy-6-naphthoate. Cyclic dehypoxanthine futalosine <=> 1,4-Dihydroxy-6-naphthoate + Glycerone (R08589, EC 4.1.99.29). Catalysed by 5,8-dihydroxy-2-naphthoate synthase: KP003_01915.

## Guanine ribonucleotide biosynthesis, IMP => GDP,GTP (module M00050, complete in this genome)
1) IMP <=> Xanthosine 5'-phosphate. IMP + NAD+ + H2O <=> Xanthosine 5'-phosphate + NADH + H+ (R01130, EC 1.1.1.205). Catalysed by IMP dehydrogenase: guaB (KP003_02735).
2) Xanthosine 5'-phosphate <=> GMP. ATP + Xanthosine 5'-phosphate + Ammonia <=> AMP + Diphosphate + GMP (R01230, EC 6.3.5.2). Catalysed by GMP synthase (glutamine-hydrolysing): guaA (KP003_02740). Alternatively: ATP + Xanthosine 5'-phosphate + L-Glutamine + H2O <=> AMP + Diphosphate + GMP + L-Glutamate (R01231, EC 6.3.5.2). Catalysed by GMP synthase (glutamine-hydrolysing): guaA.
3) GMP <=> GDP. ATP + GMP <=> ADP + GDP (R00332, EC 2.7.4.8). Catalysed by guanylate kinase: gmk (KP003_04210).
4) GDP <=> GTP. ATP + GDP <=> ADP + GTP (R00330, EC 2.7.4.6). Catalysed by nucleoside-diphosphate kinase: ndk (KP003_11410).

## Pyrimidine ribonucleotide biosynthesis, UMP => UDP/UTP,CDP/CTP (module M00052, complete in this genome)
1) UMP <=> UDP. ATP + UMP <=> ADP + UDP (R00158, EC 2.7.4.22). Catalysed by uridylate kinase: pyrH (KP003_06395).
2) UDP <=> UTP. ATP + UDP <=> ADP + UTP (R00156, EC 2.7.4.6). Catalysed by nucleoside-diphosphate kinase: ndk.
3) UTP <=> CTP. ATP + UTP + Ammonia <=> ADP + Orthophosphate + CTP (R00571, EC 6.3.4.2). Catalysed by CTP synthase: KP003_11700. Alternatively: ATP + UTP + L-Glutamine + H2O <=> ADP + Orthophosphate + CTP + L-Glutamate (R00573, EC 6.3.4.2). Catalysed by CTP synthase: KP003_11700.
4) CTP <=> CDP. ATP + CDP <=> ADP + CTP (R00570, EC 2.7.4.6). Catalysed by nucleoside-diphosphate kinase: ndk.

## NAD biosynthesis, aspartate => quinolinate => NAD (module M00115, complete in this genome)
1) L-Aspartate <=> Iminoaspartate. L-Aspartate + Oxygen <=> Iminoaspartate + Hydrogen peroxide (R00481, EC 1.4.3.16). Catalysed by L-aspartate oxidase: nadB (KP003_10750).
2) Iminoaspartate <=> Quinolinate. Quinolinate + 2 H2O + Orthophosphate <=> Iminoaspartate + Glycerone phosphate (R04292, EC 2.5.1.72). Catalysed by quinolinate synthase: nadA (KP003_16970).
3) Quinolinate <=> Nicotinate D-ribonucleotide. Nicotinate D-ribonucleotide + Diphosphate + CO2 <=> Quinolinate + 5-Phospho-alpha-D-ribose 1-diphosphate (R03348, EC 2.4.2.19). Catalysed by nicotinate-nucleotide pyrophosphorylase (carboxylating): nadC (KP003_09985).
4) Nicotinate D-ribonucleotide <=> Deamino-NAD+. ATP + Nicotinate D-ribonucleotide <=> Diphosphate + Deamino-NAD+ (R03005, EC 2.7.7.18). Catalysed by nicotinate-nucleotide adenylyltransferase: nadD (KP003_18075).
5) Deamino-NAD+ <=> NAD+. ATP + Deamino-NAD+ + Ammonia <=> AMP + Diphosphate + NAD+ (R00189, EC 6.3.1.5). Catalysed by NAD+ synthase: nadE (KP003_14840), KP003_16270.

## Pentose phosphate pathway, non-oxidative phase, fructose-6P => ribose-5P (module M00007, complete in this genome)
1) D-Fructose 6-phosphate + D-Glyceraldehyde 3-phosphate <=> D-Erythrose 4-phosphate + D-Xylulose 5-phosphate (R01067, EC 2.2.1.1). Catalysed by transketolase: KP003_00075, KP003_00080, tkt (KP003_12700).
2) D-Erythrose 4-phosphate + D-Fructose 6-phosphate <=> Sedoheptulose 7-phosphate + D-Glyceraldehyde 3-phosphate. Sedoheptulose 7-phosphate + D-Glyceraldehyde 3-phosphate <=> D-Erythrose 4-phosphate + D-Fructose 6-phosphate (R08575, EC 2.2.1.2). Catalysed by transaldolase: fsa (KP003_01970).
3) Sedoheptulose 7-phosphate + D-Glyceraldehyde 3-phosphate <=> D-Ribose 5-phosphate + D-Xylulose 5-phosphate (R01641, EC 2.2.1.1). Catalysed by transketolase: KP003_00075, KP003_00080, tkt.
4) D-Xylulose 5-phosphate <=> D-Ribulose 5-phosphate. D-Ribulose 5-phosphate <=> D-Xylulose 5-phosphate (R01529, EC 5.1.3.1). Catalysed by ribulose-phosphate 3-epimerase: rpe (KP003_16995).
5) D-Ribulose 5-phosphate <=> D-Ribose 5-phosphate. D-Ribose 5-phosphate <=> D-Ribulose 5-phosphate (R01056, EC 5.3.1.6). Catalysed by ribose 5-phosphate isomerase B: rpiB (KP003_04835).

## Coenzyme A biosynthesis, pantothenate => CoA (module M00120, complete in this genome)
1) Pantothenate <=> D-4'-Phosphopantothenate. ATP + Pantothenate <=> ADP + D-4'-Phosphopantothenate (R03018, EC 2.7.1.33). Catalysed by type III pantothenate kinase: KP003_09975.
2) D-4'-Phosphopantothenate <=> (R)-4'-Phosphopantothenoyl-L-cysteine. CTP + D-4'-Phosphopantothenate + L-Cysteine <=> CMP + Diphosphate + (R)-4'-Phosphopantothenoyl-L-cysteine (R04231, EC 6.3.2.5). Catalysed by phosphopantothenoylcysteine decarboxylase / phosphopantothenate---cysteine ligase: coaBC (KP003_11345).
3) (R)-4'-Phosphopantothenoyl-L-cysteine <=> Pantetheine 4'-phosphate. (R)-4'-Phosphopantothenoyl-L-cysteine <=> Pantetheine 4'-phosphate + CO2 (R03269, EC 4.1.1.36). Catalysed by phosphopantothenoylcysteine decarboxylase / phosphopantothenate---cysteine ligase: coaBC.
4) Pantetheine 4'-phosphate <=> Dephospho-CoA. ATP + Pantetheine 4'-phosphate <=> Diphosphate + Dephospho-CoA (R03035, EC 2.7.7.3). Catalysed by pantetheine-phosphate adenylyltransferase: coaD (KP003_10670).
5) Dephospho-CoA <=> CoA. ATP + Dephospho-CoA <=> ADP + CoA (R00130, EC 2.7.1.24). Catalysed by dephospho-CoA kinase: coaE (KP003_02195).

## Adenine ribonucleotide biosynthesis, IMP => ADP,ATP (module M00049, complete in this genome)
1) IMP <=> N6-(1,2-Dicarboxyethyl)-AMP. GTP + IMP + L-Aspartate <=> GDP + Orthophosphate + N6-(1,2-Dicarboxyethyl)-AMP (R01135, EC 6.3.4.4). Catalysed by adenylosuccinate synthase: KP003_01665.
2) N6-(1,2-Dicarboxyethyl)-AMP <=> AMP. N6-(1,2-Dicarboxyethyl)-AMP <=> Fumarate + AMP (R01083, EC 4.3.2.2). Catalysed by adenylosuccinate lyase: purB (KP003_10045).
3) AMP <=> ADP. ATP + AMP <=> 2 ADP (R00127, EC 2.7.4.3). Catalysed by adenylate kinase: KP003_15370.
4) ADP <=> ATP. ATP + NDP <=> ADP + Nucleoside triphosphate (R00331, EC 2.7.4.6). Catalysed by nucleoside-diphosphate kinase: ndk.

## CMP-KDO biosynthesis, ribulose-5P => CMP-KDO (module M00063, complete in this genome)
1) D-Ribulose 5-phosphate <=> D-Arabinose 5-phosphate. D-Arabinose 5-phosphate <=> D-Ribulose 5-phosphate (R01530, EC 5.3.1.13). Catalysed by arabinose-5-phosphate isomerase: KP003_11690.
2) D-Arabinose 5-phosphate <=> 3-Deoxy-D-manno-octulosonate 8-phosphate. 3-Deoxy-D-manno-octulosonate 8-phosphate + Orthophosphate <=> Phosphoenolpyruvate + D-Arabinose 5-phosphate + H2O (R03254, EC 2.5.1.55). Catalysed by 2-dehydro-3-deoxyphosphooctonate aldolase (KDO 8-P synthase): kdsA (KP003_11695).
3) 3-Deoxy-D-manno-octulosonate 8-phosphate <=> 3-Deoxy-D-manno-octulosonate. 3-Deoxy-D-manno-octulosonate 8-phosphate + H2O <=> 3-Deoxy-D-manno-octulosonate + Orthophosphate (R03350, EC 3.1.3.45). Catalysed by 3-deoxy-D-manno-octulosonate 8-phosphate phosphatase (KDO 8-P phosphatase): KP003_11685.
4) 3-Deoxy-D-manno-octulosonate <=> CMP-3-deoxy-D-manno-octulosonate. CTP + 3-Deoxy-D-manno-octulosonate <=> Diphosphate + CMP-3-deoxy-D-manno-octulosonate (R03351, EC 2.7.7.38). Catalysed by 3-deoxy-manno-octulosonate cytidylyltransferase (CMP-KDO synthetase): kdsB (KP003_11705).

## Glycine cleavage system (module M00621, complete in this genome)
1) Glycine + Lipoylprotein <=> [Protein]-S8-aminomethyldihydrolipoyllysine + CO2 (R03425, EC 1.4.4.2). Catalysed by glycine cleavage system P protein (glycine dehydrogenase) subunit 1: gcvPA (KP003_00825); glycine cleavage system P protein (glycine dehydrogenase) subunit 2: gcvPB (KP003_00830).
2) [Protein]-S8-aminomethyldihydrolipoyllysine + Tetrahydrofolate <=> Dihydrolipoylprotein + 5,10-Methylenetetrahydrofolate + Ammonia (R04125, EC 2.1.2.10). Catalysed by glycine cleavage system T protein (aminomethyltransferase): gcvT (KP003_00815).
3) Dihydrolipoylprotein <=> Lipoylprotein. Dihydrolipoylprotein + NAD+ <=> Lipoylprotein + NADH + H+ (R03815, EC 1.8.1.4). Catalysed by dihydrolipoyl dehydrogenase: lpdA.
4) From the substrate of step 2: Glycine + Tetrahydrofolate <=> Ammonia + 5,10-Methylenetetrahydrofolate. Glycine + Tetrahydrofolate + NAD+ <=> 5,10-Methylenetetrahydrofolate + Ammonia + CO2 + NADH + H+ (R01221, EC 1.4.1.27). Catalysed by glycine cleavage system P protein (glycine dehydrogenase) subunit 1: gcvPA; glycine cleavage system P protein (glycine dehydrogenase) subunit 2: gcvPB; dihydrolipoyl dehydrogenase: lpdA; glycine cleavage system T protein (aminomethyltransferase): gcvT; glycine cleavage system H protein: gcvH (KP003_00820), gcvH (KP003_11835).

## Leucine biosynthesis, 2-oxoisovalerate => 2-oxoisocaproate (module M00432, complete in this genome)
1) 3-Methyl-2-oxobutanoic acid + Acetyl-CoA <=> alpha-Isopropylmalate. alpha-Isopropylmalate + CoA <=> Acetyl-CoA + 3-Methyl-2-oxobutanoic acid + H2O (R01213, EC 2.3.3.13). Catalysed by 2-isopropylmalate synthase: KP003_06455, cimA (KP003_13265).
2) alpha-Isopropylmalate => (2R,3S)-3-Isopropylmalate. alpha-Isopropylmalate <=> 2-Isopropylmaleate + H2O (R03968, EC 4.2.1.33). Catalysed by 3-isopropylmalate/(R)-2-methylmalate dehydratase large subunit: KP003_06480; 3-isopropylmalate/(R)-2-methylmalate dehydratase small subunit: KP003_06485. Then: (2R,3S)-3-Isopropylmalate <=> 2-Isopropylmaleate + H2O (R04001, EC 4.2.1.33). Catalysed by 3-isopropylmalate/(R)-2-methylmalate dehydratase large subunit: KP003_06480; 3-isopropylmalate/(R)-2-methylmalate dehydratase small subunit: KP003_06485.
3) (2R,3S)-3-Isopropylmalate <=> 4-Methyl-2-oxopentanoate. (2R,3S)-3-Isopropylmalate + NAD+ <=> (2S)-2-Isopropyl-3-oxosuccinate + NADH + H+ (R04426, EC 1.1.1.85). Catalysed by 3-isopropylmalate dehydrogenase: leuB (KP003_15630). Then: 4-Methyl-2-oxopentanoate + CO2 <=> (2S)-2-Isopropyl-3-oxosuccinate (R01652). Non-enzymatic.

## Fatty acid biosynthesis, initiation (module M00082, complete in this genome)
1) Acetyl-CoA <=> Malonyl-CoA. ATP + Acetyl-CoA + HCO3- <=> ADP + Orthophosphate + Malonyl-CoA (R00742, EC 6.4.1.2). Catalysed by acetyl-CoA carboxylase, biotin carboxylase subunit: accC (KP003_11840); acetyl-CoA carboxylase carboxyl transferase subunit alpha: KP003_04880; acetyl-CoA carboxylase carboxyl transferase subunit beta: accD (KP003_03600); acetyl-CoA carboxylase biotin carboxyl carrier protein: accB (KP003_11845).
2) Malonyl-CoA <=> Malonyl-[acyl-carrier protein]. Malonyl-CoA + Acyl-carrier protein <=> CoA + Malonyl-[acyl-carrier protein] (R01626, EC 2.3.1.39). Catalysed by [acyl-carrier-protein] S-malonyltransferase: fabD (KP003_04815).
3) From the substrate of step 1: Acetyl-CoA <=> Acetyl-[acyl-carrier protein]. Reaction R01624. No gene is listed for this step.
4) Acetyl-[acyl-carrier protein] + Malonyl-[acyl-carrier protein] <=> Acetoacetyl-[acp]. Reaction R04355 (fabF), as in step 1 of module M00083.
- Alternative to steps 3-4: Acetyl-CoA + Malonyl-[acyl-carrier protein] <=> Acetoacetyl-[acp]. Acetyl-CoA + Malonyl-[acyl-carrier protein] <=> Acetoacetyl-[acp] + CoA + CO2 (R10707, EC 2.3.1.180). Catalysed by 3-oxoacyl-[acyl-carrier-protein] synthase III: KP003_04810, KP003_19265.

## Pyruvate oxidation, pyruvate => acetyl-CoA (module M00307, complete in this genome)
1) Pyruvate + Thiamin diphosphate => 2-(alpha-Hydroxyethyl)thiamine diphosphate. Pyruvate + Thiamin diphosphate <=> 2-(alpha-Hydroxyethyl)thiamine diphosphate + CO2 (R00014, EC 1.2.4.1, 2.2.1.6). Catalysed by pyruvate dehydrogenase E1 component subunit alpha: pdhA (KP003_01150), pdhA (KP003_09670); pyruvate dehydrogenase E1 component subunit beta: KP003_01155, KP003_09650; acetolactate synthase I/II/III large subunit: ilvB; acetolactate synthase I/III small subunit: ilvN.
2) 2-(alpha-Hydroxyethyl)thiamine diphosphate + Enzyme N6-(lipoyl)lysine <=> [Dihydrolipoyllysine-residue acetyltransferase] S-acetyldihydrolipoyllysine + Thiamin diphosphate (R03270, EC 1.2.4.1). Catalysed by pyruvate dehydrogenase E1 component subunit alpha: pdhA; pyruvate dehydrogenase E1 component subunit beta: KP003_01155, KP003_09650.
3) [Dihydrolipoyllysine-residue acetyltransferase] S-acetyldihydrolipoyllysine => Acetyl-CoA + Enzyme N6-(dihydrolipoyl)lysine. Acetyl-CoA + Enzyme N6-(dihydrolipoyl)lysine <=> CoA + [Dihydrolipoyllysine-residue acetyltransferase] S-acetyldihydrolipoyllysine (R02569, EC 2.3.1.12). Catalysed by pyruvate dehydrogenase E2 component (dihydrolipoyllysine-residue acetyltransferase): KP003_01160, KP003_09645.
- Alternative to steps 1-3: Pyruvate <=> Acetyl-CoA. Pyruvate + CoA + NAD+ <=> Acetyl-CoA + CO2 + NADH + H+ (R00209, EC 1.2.1.104). Catalysed by pyruvate dehydrogenase E1 component subunit alpha: pdhA; pyruvate dehydrogenase E1 component subunit beta: KP003_01155, KP003_09650; dihydrolipoyl dehydrogenase: lpdA; pyruvate dehydrogenase E2 component (dihydrolipoyllysine-residue acetyltransferase): KP003_01160, KP003_09645. Alternatively: 2 Reduced ferredoxin + Acetyl-CoA + CO2 + 2 H+ <=> 2 Oxidized ferredoxin + Pyruvate + CoA (R01196, EC 1.2.7.1, 1.2.7.11). Catalysed by 2-oxoglutarate/2-oxoacid ferredoxin oxidoreductase subunit alpha: KP003_04910, KP003_05770; 2-oxoglutarate/2-oxoacid ferredoxin oxidoreductase subunit beta: KP003_04915, KP003_05775; pyruvate-ferredoxin/flavodoxin oxidoreductase: nifJ (KP003_04130), nifJ (KP003_19420), nifJ (KP003_20540). Alternatively: Pyruvate + CoA + Oxidized flavodoxin <=> Acetyl-CoA + CO2 + Reduced flavodoxin (R10866, EC 1.2.8.1). Catalysed by pyruvate-ferredoxin/flavodoxin oxidoreductase: nifJ.
4) Enzyme N6-(dihydrolipoyl)lysine <=> Enzyme N6-(lipoyl)lysine. Reaction R07618 (lpdA), as in step 6 of module M00009.

## dTDP-L-Rha biosynthesis, Glc-1P => dTDP-L-Rha (module M00793, complete in this genome)
1) D-Glucose 1-phosphate <=> dTDP-glucose. dTTP + D-Glucose 1-phosphate <=> Diphosphate + dTDP-glucose (R02328, EC 2.7.7.24). Catalysed by glucose-1-phosphate thymidylyltransferase: rfbA (KP003_07955).
2) dTDP-glucose <=> dTDP-4-oxo-6-deoxy-D-glucose. dTDP-glucose <=> dTDP-4-oxo-6-deoxy-D-glucose + H2O (R06513, EC 4.2.1.46). Catalysed by dTDP-glucose 4,6-dehydratase: rfbB (KP003_03620).
3) dTDP-4-oxo-6-deoxy-D-glucose <=> dTDP-4-dehydro-beta-L-rhamnose (R06514, EC 5.1.3.13). Catalysed by dTDP-4-dehydrorhamnose 3,5-epimerase: KP003_07960.
4) dTDP-4-dehydro-beta-L-rhamnose <=> dTDP-L-rhamnose. dTDP-L-rhamnose + NADP+ <=> dTDP-4-dehydro-beta-L-rhamnose + NADPH + H+ (R02777, EC 1.1.1.133). Catalysed by dTDP-4-dehydrorhamnose reductase: rfbD (KP003_03625).

## Lipoic acid biosynthesis, plants and bacteria, octanoyl-ACP => dihydrolipoyl-E2/H (module M00881, complete in this genome)
1) Octanoyl-[acp] <=> [Lipoyl-carrier protein E2]-N6-octanoyl-L-lysine. Octanoyl-[acp] + Lipoyl-carrier protein E2 <=> [Lipoyl-carrier protein E2]-N6-octanoyl-L-lysine + Acyl-carrier protein (R12427, EC 2.3.1.181). Catalysed by lipoyl(octanoyl) transferase: lipB (KP003_02465).
2) [Lipoyl-carrier protein E2]-N6-octanoyl-L-lysine <=> Enzyme N6-(dihydrolipoyl)lysine. [Lipoyl-carrier protein E2]-N6-octanoyl-L-lysine + [Fe-S] cluster scaffold protein carrying a [4Fe-4S]2+ cluster + 2 S-Adenosyl-L-methionine + 2 Reduced [2Fe-2S] ferredoxin + 8 H+ <=> Enzyme N6-(dihydrolipoyl)lysine + [Fe-S] cluster scaffold protein + 2 Hydrogen sulfide + 4 Fe2+ + 2 L-Methionine + 2 5'-Deoxyadenosine + 2 Oxidized [2Fe-2S] ferredoxin (R12423, EC 2.8.1.8). Catalysed by lipoyl synthase: lipA (KP003_00840).
3) From the substrate of step 1: Octanoyl-[acp] <=> [Glycine cleavage system H]-N6-octanoyl-L-lysine. Octanoyl-[acp] + Glycine cleavage system H <=> [Glycine cleavage system H]-N6-octanoyl-L-lysine + Acyl-carrier protein (R12428, EC 2.3.1.181). Catalysed by lipoyl(octanoyl) transferase: lipB; lipoyl(octanoyl) transferase: KP003_00835.
4) [Glycine cleavage system H]-N6-octanoyl-L-lysine <=> Dihydrolipoylprotein. [Glycine cleavage system H]-N6-octanoyl-L-lysine + [Fe-S] cluster scaffold protein carrying a [4Fe-4S]2+ cluster + 2 S-Adenosyl-L-methionine + 2 Reduced [2Fe-2S] ferredoxin + 8 H+ <=> Dihydrolipoylprotein + [Fe-S] cluster scaffold protein + 2 Hydrogen sulfide + 4 Fe2+ + 2 L-Methionine + 2 5'-Deoxyadenosine + 2 Oxidized [2Fe-2S] ferredoxin (R12424, EC 2.8.1.8). Catalysed by lipoyl synthase: lipA.

## Proline biosynthesis, glutamate => proline (module M00015, complete in this genome)
1) L-Glutamate <=> L-Glutamyl 5-phosphate. ATP + L-Glutamate <=> ADP + L-Glutamyl 5-phosphate (R00239, EC 2.7.2.11). Catalysed by glutamate 5-kinase: proB (KP003_18085).
2) L-Glutamyl 5-phosphate <=> L-Glutamate 5-semialdehyde. L-Glutamate 5-semialdehyde + Orthophosphate + NADP+ <=> L-Glutamyl 5-phosphate + NADPH + H+ (R03313, EC 1.2.1.41). Catalysed by glutamate-5-semialdehyde dehydrogenase: KP003_18080.
3) L-Glutamate 5-semialdehyde <=> (S)-1-Pyrroline-5-carboxylate. L-Glutamate 5-semialdehyde <=> (S)-1-Pyrroline-5-carboxylate + H2O (R03314). Non-enzymatic.
4) (S)-1-Pyrroline-5-carboxylate <=> L-Proline. L-Proline + NADP+ <=> (S)-1-Pyrroline-5-carboxylate + NADPH + H+ (R01251, EC 1.5.1.2). Catalysed by pyrroline-5-carboxylate reductase: proC (KP003_03335).

## Phosphatidylethanolamine (PE) biosynthesis, PA => PS => PE (module M00093, complete in this genome)
1) Phosphatidate <=> CDP-diacylglycerol. CTP + Phosphatidate <=> Diphosphate + CDP-diacylglycerol (R01799, EC 2.7.7.41). Catalysed by phosphatidate cytidylyltransferase: KP003_06410.
2) CDP-diacylglycerol <=> Phosphatidylserine. CDP-diacylglycerol + L-Serine <=> CMP + Phosphatidylserine (R01800, EC 2.7.8.8). Catalysed by CDP-diacylglycerol---serine O-phosphatidyltransferase: pssA (KP003_06450).
3) Phosphatidylserine <=> Phosphatidylethanolamine. Phosphatidylserine <=> Phosphatidylethanolamine + CO2 (R02055, EC 4.1.1.65). Catalysed by phosphatidylserine decarboxylase: KP003_06445.

## Arginine biosynthesis, ornithine => arginine (module M00844, complete in this genome)
1) Carbamoyl phosphate + L-Ornithine <=> L-Citrulline. Carbamoyl phosphate + L-Ornithine <=> Orthophosphate + L-Citrulline (R01398, EC 2.1.3.3). Catalysed by ornithine carbamoyltransferase: argF (KP003_17515).
2) L-Citrulline + L-Aspartate <=> N-(L-Arginino)succinate. ATP + L-Citrulline + L-Aspartate <=> AMP + Diphosphate + N-(L-Arginino)succinate (R01954, EC 6.3.4.5). Catalysed by argininosuccinate synthase: KP003_17520.
3) N-(L-Arginino)succinate <=> L-Arginine + Fumarate. N-(L-Arginino)succinate <=> Fumarate + L-Arginine (R01086, EC 4.3.2.1). Catalysed by argininosuccinate lyase: argH (KP003_17535).

## GDP-Man biosynthesis, Fru-6P => GDP-Man (module M01000, complete in this genome)
1) D-Fructose 6-phosphate <=> D-Mannose 6-phosphate. D-Mannose 6-phosphate <=> D-Fructose 6-phosphate (R00772, EC 5.3.1.8). Catalysed by mannose-6-phosphate isomerase: KP003_03630.
2) D-Mannose 6-phosphate <=> D-Mannose 1-phosphate (R01818, EC 5.4.2.8). Catalysed by mannose-1-phosphate guanylyltransferase / phosphomannomutase: KP003_16180.
3) D-Mannose 1-phosphate <=> GDP-mannose. GTP + D-Mannose 1-phosphate <=> Diphosphate + GDP-mannose (R00885, EC 2.7.7.13). Catalysed by mannose-1-phosphate guanylyltransferase: KP003_03640; mannose-1-phosphate guanylyltransferase / phosphomannomutase: KP003_16180.

## Cysteine biosynthesis, serine => cysteine (module M00021, complete in this genome)
1) L-Serine <=> O-Acetyl-L-serine. L-Serine + Acetyl-CoA <=> O-Acetyl-L-serine + CoA (R00586, EC 2.3.1.30). Catalysed by serine O-acetyltransferase: KP003_10985, cysE (KP003_11460).
2) O-Acetyl-L-serine + Hydrogen sulfide <=> L-Cysteine. O-Acetyl-L-serine + Hydrogen sulfide <=> L-Cysteine + Acetate (R00897, EC 2.5.1.47). Catalysed by cysteine synthase: cysK (KP003_08340).

## Phosphate acetyltransferase-acetate kinase pathway, acetyl-CoA => acetate (module M00579, complete in this genome)
1) Acetyl-CoA <=> Acetyl phosphate. Acetyl-CoA + Orthophosphate <=> CoA + Acetyl phosphate (R00230, EC 2.3.1.8). Catalysed by phosphate acetyltransferase: pta (KP003_09760).
2) Acetyl phosphate <=> Acetate. ATP + Acetate <=> ADP + Acetyl phosphate (R00315, EC 2.7.2.1). Catalysed by acetate kinase: KP003_00475, KP003_09765.

## CAM (Crassulacean acid metabolism), light (module M00169, complete in this genome)
1) (S)-Malate <=> Pyruvate + CO2. (S)-Malate + NADP+ <=> Pyruvate + CO2 + NADPH + H+ (R00216, EC 1.1.1.40). Catalysed by malate dehydrogenase (oxaloacetate-decarboxylating)(NADP+): KP003_04110, KP003_10685, KP003_12975.
2) Pyruvate <=> Phosphoenolpyruvate. ATP + Pyruvate + Orthophosphate <=> AMP + Phosphoenolpyruvate + Diphosphate (R00206, EC 2.7.9.1). Catalysed by pyruvate, orthophosphate dikinase: ppdK (KP003_02135).

## Proline degradation, proline => glutamate (module M00970, complete in this genome)
1) L-Proline <=> (S)-1-Pyrroline-5-carboxylate. L-Proline + Quinone <=> (S)-1-Pyrroline-5-carboxylate + Hydroquinone (R01253, EC 1.5.5.2). Catalysed by RHH-type transcriptional regulator, proline utilization regulon repressor / proline dehydrogenase / delta 1-pyrroline-5-carboxylate dehydrogenase: pruA (KP003_10470).
2) (S)-1-Pyrroline-5-carboxylate <=> L-Glutamate 5-semialdehyde. L-Glutamate 5-semialdehyde <=> (S)-1-Pyrroline-5-carboxylate + H2O (R03314). Non-enzymatic.
3) L-Glutamate 5-semialdehyde <=> L-Glutamate. L-Glutamate 5-semialdehyde + NADP+ + H2O <=> L-Glutamate + NADPH + H+ (R13148, EC 1.2.1.88). Catalysed by RHH-type transcriptional regulator, proline utilization regulon repressor / proline dehydrogenase / delta 1-pyrroline-5-carboxylate dehydrogenase: pruA.

## GDP-L-Fuc biosynthesis, GDP-Man => GDP-L-Fuc (module M01016, complete in this genome)
1) GDP-mannose <=> GDP-4-dehydro-6-deoxy-D-mannose. GDP-mannose <=> GDP-4-dehydro-6-deoxy-D-mannose + H2O (R00888, EC 4.2.1.47). Catalysed by GDPmannose 4,6-dehydratase: gmd (KP003_15850).
2) GDP-4-dehydro-6-deoxy-D-mannose <=> GDP-L-fucose. GDP-L-fucose + NADP+ <=> GDP-4-dehydro-6-deoxy-D-mannose + NADPH + H+ (R05692, EC 1.1.1.271). Catalysed by GDP-L-fucose synthase: KP003_15845.

## UDP-GlcA/GalA biosynthesis, UDP-Glc => UDP-GlcA => UDP-GalA (module M00999, complete in this genome)
1) UDP-glucose <=> UDP-glucuronate. UDP-glucose + H2O + 2 NAD+ <=> UDP-glucuronate + 2 NADH + 2 H+ (R00286, EC 1.1.1.22). Catalysed by UDPglucose 6-dehydrogenase: KP003_09815.
2) UDP-glucuronate <=> UDP-D-galacturonate (R01385, EC 5.1.3.6). Catalysed by UDP-glucuronate 4-epimerase: KP003_15870.

## Reductive citrate cycle (Arnon-Buchanan cycle) (module M00173, partly present)
1) Acetyl-CoA <=> Pyruvate. Reaction R01196 (KP003_04910, KP003_05770, KP003_04915, KP003_05775, nifJ), as in the alternative to steps 1-3 of module M00307. Alternatively: Reaction R10866 (nifJ), as in the alternative to steps 1-3 of module M00307.
2) Pyruvate <=> Phosphoenolpyruvate. Reaction R00206 (ppdK), as in step 2 of module M00169.
3) Phosphoenolpyruvate <=> Oxaloacetate. Orthophosphate + Oxaloacetate <=> H2O + Phosphoenolpyruvate + CO2 (R00345, EC 4.1.1.31). Catalysed by phosphoenolpyruvate carboxylase: KP003_20900.
- Alternative to steps 2-3: Pyruvate <=> Oxaloacetate. ATP + Pyruvate + HCO3- <=> ADP + Orthophosphate + Oxaloacetate (R00344, EC 6.4.1.1). Catalysed by pyruvate carboxylase: KP003_00045.
4) Oxaloacetate <=> (S)-Malate. Reaction R00342 (mdh), as in step 10 of module M00009.
5) (S)-Malate <=> Fumarate. Reaction R01082 (KP003_15730), as in step 9 of module M00009.
6) Fumarate <=> Succinate. Reaction R02164 (KP003_03685, KP003_03690, KP003_03680), as in step 8 of module M00009.
7) Succinate <=> Succinyl-CoA. Reaction R00405 (sucD, sucC), as in step 7 of module M00009.
8) Succinyl-CoA <=> 2-Oxoglutarate. Reaction R01197 (KP003_04910, KP003_05770, KP003_04915, KP003_05775, KP003_04905, KP003_05765, KP003_04920, KP003_05780), as in the alternative to steps 4-5 of module M00009.
9) 2-Oxoglutarate <=> Isocitrate. Reaction R00267 (KP003_05755), as in step 3 of module M00009.
10) Isocitrate <=> cis-Aconitate. Reaction R01900 (acnB, acnA, KP003_09675), as in step 2 of module M00009.
11) cis-Aconitate <=> Citrate. Reaction R01325 (acnB, acnA, KP003_09675), as in step 2 of module M00009.
12) Citrate <=> (3S)-Citryl-CoA. Reaction R01322. No gene is listed for this step.
13) (3S)-Citryl-CoA <=> Oxaloacetate + Acetyl-CoA. Reaction R00354. No gene is listed for this step.

## De novo purine biosynthesis, PRPP + glutamine => IMP (module M00048, partly present)
1) 5-Phospho-alpha-D-ribose 1-diphosphate + L-Glutamine <=> 5-Phosphoribosylamine. 5-Phosphoribosylamine + Diphosphate + L-Glutamate <=> L-Glutamine + 5-Phospho-alpha-D-ribose 1-diphosphate + H2O (R01072, EC 2.4.2.14). Catalysed by amidophosphoribosyltransferase: purF (KP003_10025).
2) 5-Phosphoribosylamine <=> 5'-Phosphoribosylglycinamide. ATP + 5-Phosphoribosylamine + Glycine <=> ADP + Orthophosphate + 5'-Phosphoribosylglycinamide (R04144, EC 6.3.4.13). Catalysed by phosphoribosylamine---glycine ligase: purD (KP003_16470).
3) 5'-Phosphoribosylglycinamide <=> 5'-Phosphoribosyl-N-formylglycinamide. 10-Formyltetrahydrofolate + 5'-Phosphoribosylglycinamide <=> Tetrahydrofolate + 5'-Phosphoribosyl-N-formylglycinamide (R04325, EC 2.1.2.2). Catalysed by phosphoribosylglycinamide formyltransferase 1: purN (KP003_10415). Alternatively: Formate + ATP + 5'-Phosphoribosylglycinamide <=> ADP + Orthophosphate + 5'-Phosphoribosyl-N-formylglycinamide (R06974, EC 6.3.1.21). Catalysed by phosphoribosylglycinamide formyltransferase 2: purT (KP003_20360).
4) 5'-Phosphoribosyl-N-formylglycinamide <=> 2-(Formamido)-N1-(5'-phosphoribosyl)acetamidine. ATP + 5'-Phosphoribosyl-N-formylglycinamide + L-Glutamine + H2O <=> ADP + Orthophosphate + 2-(Formamido)-N1-(5'-phosphoribosyl)acetamidine + L-Glutamate (R04463, EC 6.3.5.3). Catalysed by phosphoribosylformylglycinamidine synthase subunit PurQ / glutaminase: KP003_10030; phosphoribosylformylglycinamidine synthase subunit PurSL: KP003_10035.
5) 2-(Formamido)-N1-(5'-phosphoribosyl)acetamidine <=> Aminoimidazole ribotide. ATP + 2-(Formamido)-N1-(5'-phosphoribosyl)acetamidine <=> ADP + Orthophosphate + Aminoimidazole ribotide (R04208, EC 6.3.3.1). Catalysed by phosphoribosylformylglycinamidine cyclo-ligase: purM (KP003_10410).
6) Aminoimidazole ribotide <=> 5-Carboxyamino-1-(5-phospho-D-ribosyl)imidazole. Reaction R07404. No gene is listed for this step.
7) 5-Carboxyamino-1-(5-phospho-D-ribosyl)imidazole <=> 1-(5-Phospho-D-ribosyl)-5-amino-4-imidazolecarboxylate (R07405, EC 5.4.99.18). Catalysed by 5-(carboxyamino)imidazole ribonucleotide mutase: purE (KP003_16465).
8) 1-(5-Phospho-D-ribosyl)-5-amino-4-imidazolecarboxylate <=> 1-(5'-Phosphoribosyl)-5-amino-4-(N-succinocarboxamide)-imidazole. ATP + 1-(5-Phospho-D-ribosyl)-5-amino-4-imidazolecarboxylate + L-Aspartate <=> ADP + Orthophosphate + 1-(5'-Phosphoribosyl)-5-amino-4-(N-succinocarboxamide)-imidazole (R04591, EC 6.3.2.6). Catalysed by phosphoribosylaminoimidazole-succinocarboxamide synthase: KP003_07735.
9) 1-(5'-Phosphoribosyl)-5-amino-4-(N-succinocarboxamide)-imidazole <=> 1-(5'-Phosphoribosyl)-5-amino-4-imidazolecarboxamide. 1-(5'-Phosphoribosyl)-5-amino-4-(N-succinocarboxamide)-imidazole <=> Fumarate + 1-(5'-Phosphoribosyl)-5-amino-4-imidazolecarboxamide (R04559, EC 4.3.2.2). Catalysed by adenylosuccinate lyase: purB.
10) 1-(5'-Phosphoribosyl)-5-amino-4-imidazolecarboxamide <=> 1-(5'-Phosphoribosyl)-5-formamido-4-imidazolecarboxamide. 10-Formyltetrahydrofolate + 1-(5'-Phosphoribosyl)-5-amino-4-imidazolecarboxamide <=> Tetrahydrofolate + 1-(5'-Phosphoribosyl)-5-formamido-4-imidazolecarboxamide (R04560, EC 2.1.2.3). Catalysed by phosphoribosylaminoimidazolecarboxamide formyltransferase / IMP cyclohydrolase: purH (KP003_16475).
11) 1-(5'-Phosphoribosyl)-5-formamido-4-imidazolecarboxamide <=> IMP. IMP + H2O <=> 1-(5'-Phosphoribosyl)-5-formamido-4-imidazolecarboxamide (R01127, EC 3.5.4.10). Catalysed by phosphoribosylaminoimidazolecarboxamide formyltransferase / IMP cyclohydrolase: purH.

## Tetrahydrofolate biosynthesis, GTP => THF (module M00126, partly present)
1) GTP <=> Formamidopyrimidine nucleoside triphosphate. GTP + H2O <=> Formamidopyrimidine nucleoside triphosphate (R00428, EC 3.5.4.16). Catalysed by GTP cyclohydrolase IB: KP003_17705.
2) Formamidopyrimidine nucleoside triphosphate <=> 2,5-Diaminopyrimidine nucleoside triphosphate. Formamidopyrimidine nucleoside triphosphate + H2O <=> 2,5-Diaminopyrimidine nucleoside triphosphate + Formate (R05046, EC 3.5.4.16). Catalysed by GTP cyclohydrolase IB: KP003_17705.
3) 2,5-Diaminopyrimidine nucleoside triphosphate <=> 2,5-Diamino-6-(5'-triphosphoryl-3',4'-trihydroxy-2'-oxopentyl)-amino-4-oxopyrimidine (R05048, EC 3.5.4.16). Catalysed by GTP cyclohydrolase IB: KP003_17705.
4) 2,5-Diamino-6-(5'-triphosphoryl-3',4'-trihydroxy-2'-oxopentyl)-amino-4-oxopyrimidine <=> 7,8-Dihydroneopterin 3'-triphosphate. 7,8-Dihydroneopterin 3'-triphosphate + H2O <=> 2,5-Diamino-6-(5'-triphosphoryl-3',4'-trihydroxy-2'-oxopentyl)-amino-4-oxopyrimidine (R04639, EC 3.5.4.16). Catalysed by GTP cyclohydrolase IB: KP003_17705.
5) 7,8-Dihydroneopterin 3'-triphosphate <=> Dihydroneopterin phosphate. Reaction R04638. No gene is listed for this step.
6) Dihydroneopterin phosphate <=> 7,8-Dihydroneopterin. Reaction R04621. No gene is listed for this step.
7) 7,8-Dihydroneopterin <=> 6-(Hydroxymethyl)-7,8-dihydropterin. Reaction R03504. No gene is listed for this step.
8) 6-(Hydroxymethyl)-7,8-dihydropterin <=> 6-Hydroxymethyl-7,8-dihydropterin diphosphate. ATP + 6-(Hydroxymethyl)-7,8-dihydropterin <=> AMP + 6-Hydroxymethyl-7,8-dihydropterin diphosphate (R03503, EC 2.7.6.3). Catalysed by 2-amino-4-hydroxy-6-hydroxymethyldihydropteridine diphosphokinase: folK (KP003_01960).
9) From the product of step 7: 6-(Hydroxymethyl)-7,8-dihydropterin <=> Dihydropteroate. 6-(Hydroxymethyl)-7,8-dihydropterin + 4-Aminobenzoate <=> Dihydropteroate + H2O (R03066, EC 2.5.1.15). Catalysed by dihydropteroate synthase: folP (KP003_07115).
